# Cardiolipin Biosynthesis CL(18:2(9Z,12Z)/18:0/16:1(9Z)/20:2(11Z,14Z)) (SMP0217236)

Organism: Homo sapiens
Category: Metabolite Pathway / Metabolic

## Summary
Cardiolipin (CL) is an important component of the inner mitochondrial membrane where it constitutes about 20% of the total lipid composition. It is essential for the optimal function of numerous enzymes that are involved in mitochondrial energy metabolism (Wikipedia). Cardiolipin biosynthesis occurs mainly in the mitochondria, but there also exists an alternative synthesis route for CDP-diacylglycerol that takes place in the endoplasmic reticulum. This second route may supplement this pathway. All membrane-localized enzymes are coloured dark green in the image. First, dihydroxyacetone phosphate (or glycerone phosphate) from glycolysis is used by the cytosolic enzyme glycerol-3-phosphate dehydrogenase [NAD(+)] to synthesize sn-glycerol 3-phosphate. Second, the mitochondrial outer membrane enzyme glycerol-3-phosphate acyltransferase esterifies an acyl-group to the sn-1 position of sn-glycerol 3-phosphate to form 1-acyl-sn-glycerol 3-phosphate (lysophosphatidic acid or LPA). Third, the enzyme 1-acyl-sn-glycerol-3-phosphate acyltransferase converts LPA into phosphatidic acid (PA or 1,2-diacyl-sn-glycerol 3-phosphate) by esterifying an acyl-group to the sn-2 position of the glycerol backbone. PA is then transferred to the inner mitochondrial membrane to continue cardiolipin synthesis. Fourth, magnesium-dependent phosphatidate cytidylyltransferase catalyzes the conversion of PA into CDP-diacylglycerol. Fifth, CDP-diacylglycerol--glycerol-3-phosphate 3-phosphatidyltransferase synthesizes phosphatidylglycerophosphate (PGP). Sixth, phosphatidylglycerophosphatase and protein-tyrosine phosphatase dephosphorylates PGP to form phosphatidylglycerol (PG). Last, cardiolipin synthase catalyzes the synthesis of cardiolipin by transferring a phosphatidyl group from a second CDP-diacylglycerol to PG. It requires a divalent metal cation cofactor.

## References
PMID 16678169, PMID 21173190, PMID 22409430, PMID 18238778, PMID 16460752, PMID 24549054, PMID 7772607, PMID 14702039, PMID 17974005